Fructose and mannose metabolism in Leminorella grimontii ATCC 33999 = DSM 5078
Subsystem of 1005999.13 (emmamglass/ProbioticsAndWomensHealth), a genome-scale metabolic model of Leminorella grimontii ATCC 33999 = DSM 5078. It holds 14 reactions and 19 genes.
The model file names no subsystems; reactions are grouped by the subsystem or pathway that their identifiers have in BiGG, VMH, KEGG or MetaCyc, so a group may be only a fragment of its pathway.
The model names genes by KEGG entries, such as cbol:CGC65_27245. These are probably homologs, not this organism's own genes.

reaction | equation | compartment | EC | gene rule | PMID
rxn31851_c: L-Fuculose-1-Phosphate Lactaldehyde-Lyase | L-Fuculose1-phosphate <=> L-Lactaldehyde + Glycerone-phosphate | cytosol | 4.1.2.17 | cbol:CGC65_27245 | -
rxn38459_c: D-Fructose 1-phosphate D-glyceraldehyde-3-phosphate-lyase | D-fructose-1-phosphate <=> D-Glyceraldehyde + Glycerone-phosphate | cytosol | 4.1.2.13 | lri:NCTC12151_00536 or lri:NCTC12151_00812 | -
rxn00634_c: D-Glucitol:NAD+ 2-oxidoreductase | Sorbitol + NAD <=> NADH + H+ + D-Fructose | cytosol | 1.1.1.124, 1.1.1.138, 1.1.1.14 | src:M271_39150 or lpil:LIP_2200 | -
rxn32387_c: alpha-D-Glucose aldose-ketose-isomerase | ALPHA-D-GLUCOSE <=> D-Fructose | cytosol | 5.3.1.5 | lri:NCTC12151_03416 | -
rxn06348_c: Protein-N(pai)-phosphohistidine:sugar N(pai)-phosphotransferase | D-Fructose + Protein N-pros-phosphohistidine <=> D-fructose-1-phosphate + Protein histidine | cytosol | 2.7.1.69 | eha:Ethha_0569 | -
rxn30019_c: Fructose-1-Phosphate Kinase | ATP + D-fructose-1-phosphate <=> ADP + H+ + D-fructose-1,6-bisphosphate | cytosol | 2.7.1.56 | lri:NCTC12151_01323 | -
rxn06224_c: Protein-N(pai)-phosphohistidine:sugar N(pai)-phosphotransferase | D-Mannitol + Protein N-pros-phosphohistidine <=> 1-O-phosphonato-D-mannitol + Protein histidine | cytosol | 2.7.1.69 | dat:HRM2_08670 | -
rxn15351_c: Protein-N(pai)-phosphohistidine:sugar N(pai)-phosphotransferase | beta-D-Mannose + Protein N-pros-phosphohistidine <=> D-mannose-6-phosphate + Protein histidine | cytosol | 2.7.1.69 | lzh:D1B17_12095 | -
rxn15088_c: beta-D-Fructan fructohydrolase | Levan + H2O <=> D-Fructose | cytosol | 3.2.1.80 | marf:CJ739_2575 | -
rxn32658_c: ATP:D-fructose 6-phosphotransferase | ATP + D-Fructose <=> ADP + H+ + 6-O-phosphonato-beta-D-fructofuranose | cytosol | 2.7.1.1, 2.7.1.4 | lri:NCTC12151_01109 | -
rxn08113_c: D-Allose-6-Phosphate Aldose-Ketose-Isomerase | D-Allose 6-phosphate <=> Allulose 6-phosphate | cytosol | 5.3.1.- | pcay:FRD00_24375 or lri:NCTC12151_02847 or hor:Hore_17930 or dfg:B0537_15720 | -
rxn14044_c: L-fucose:NAD+ 1-oxidoreductase | L-Fucose + NAD <=> L-Fucono-1,5-lactone + NADH + H+ | cytosol | 1.1.1.122 | bri:FDF13_08190 | -
rxn02263_c: L-Fucose Aldose-Ketose-Isomerase | L-Fucose <=> L-Fuculose | cytosol | 5.3.1.25, 5.3.1.3 | cwo:Cwoe_3985 | -
rxn02676_c: L-Rhamnonate hydro-lyase | L-Rhamnonate => 2-Dehydro-3-deoxy-L-rhamnonate + H2O | cytosol | 4.2.1.90 | lri:NCTC12151_02024 | -